A KEGG organism pathway
Organism: Mycobacterium canettii CIPT 140070008 (Prokaryotes > Bacteria > Actinomycetota > Mycobacterium)
Projected from a reference pathway through KEGG orthologs, so not all of it need apply to this organism.

[Reactions]
  L-Glutamate => gamma-L-Glutamyl-L-cysteine. ATP + L-Glutamate + L-Cysteine <=> ADP + Orthophosphate + gamma-L-Glutamyl-L-cysteine (R00894, EC 6.3.2.2). Catalysed by glutamate---cysteine ligase: BN43_90211; glutamate---cysteine ligase / carboxylate-amine ligase: BN43_10467.
  5-Oxoproline => L-Glutamate. ATP + 5-Oxoproline + 2 H2O <=> ADP + Orthophosphate + L-Glutamate (R00251, EC 3.5.2.9). Catalysed by 5-oxoprolinase (ATP-hydrolysing): oplA (BN43_10300).
  Glutathione => Cys-Gly + L-Glutamate. Glutathione + H2O <=> Cys-Gly + L-Glutamate (R00494, EC 3.4.19.13). Catalysed by gamma-glutamyltranspeptidase / glutathione hydrolase: ggtA (BN43_20209), BN43_40041.
  Cys-Gly => Glycine + L-Cysteine. Cys-Gly + H2O <=> L-Cysteine + Glycine (R00899, EC 3.4.11.1, 3.4.11.2). Catalysed by leucyl aminopeptidase: pepB (BN43_31447); aminopeptidase N: pepN (BN43_40129).
  Glutathione + L-Amino acid => (5-L-Glutamyl)-L-amino acid + Cys-Gly. Glutathione + L-Amino acid <=> Cys-Gly + (5-L-Glutamyl)-L-amino acid (R01262, EC 2.3.2.2). Catalysed by gamma-glutamyltranspeptidase / glutathione hydrolase: ggtA, BN43_40041.
  R-S-Glutathione => R-S-Cysteinylglycine + L-Glutamate. R-S-Glutathione + H2O <=> R-S-Cysteinylglycine + L-Glutamate (R03916, EC 2.3.2.2). Catalysed by gamma-glutamyltranspeptidase / glutathione hydrolase: ggtA, BN43_40041.
  R-S-Cysteinylglycine => S-Substituted L-cysteine + Glycine. R-S-Cysteinylglycine + H2O <=> S-Substituted L-cysteine + Glycine (R04951, EC 3.4.11.1, 3.4.11.2). Catalysed by leucyl aminopeptidase: pepB; aminopeptidase N: pepN.
  NADP+ => NADPH. Isocitrate + NADP+ <=> 2-Oxoglutarate + CO2 + NADPH + H+ (R00267, EC 1.1.1.42). Catalysed by isocitrate dehydrogenase: icd (BN43_10079), icd (BN43_60362).
  NADP+ => NADPH. 6-Phospho-D-gluconate + NADP+ <=> D-Ribulose 5-phosphate + CO2 + NADPH + H+ (R01528, EC 1.1.1.44). Catalysed by 6-phosphogluconate dehydrogenase: gnd (BN43_30182), gnd (BN43_30984).
  NADP+ => NADPH. beta-D-Glucose 6-phosphate + NADP+ <=> D-Glucono-1,5-lactone 6-phosphate + NADPH + H+ (R02736, EC 1.1.1.363, 1.1.1.49). Catalysed by glucose-6-phosphate 1-dehydrogenase: zwf (BN43_30181), zwf (BN43_30558).
  Putrescine => Spermidine. S-Adenosylmethioninamine + Putrescine <=> 5'-Methylthioadenosine + Spermidine (R01920, EC 2.5.1.16). Catalysed by spermidine synthase: speE (BN43_40277).
  Cadaverine => Aminopropylcadaverine. S-Adenosylmethioninamine + Cadaverine <=> 5'-Methylthioadenosine + Aminopropylcadaverine (R08359, EC 2.5.1.16). Catalysed by spermidine synthase: speE.

The pathway described above: Glutathione metabolism - Mycobacterium canettii CIPT 140070008
KEGG pathway mcv00480
Class: Metabolism > Metabolism of other amino acids
